AGORA2 Vibrio parahaemolyticus FORC 008: Sulfur metabolism
Organism: Vibrio parahaemolyticus FORC 008
5 reactions and 7 genes.

reaction | equation | compartment | EC | gene rule | PMID
SADT2: Sulfate adenyltransferase | ATP + GTP + H2O + sulfate -> 5-adenylyl sulfate(2-) + GDP + phosphate + Diphosphate | cytosol | 2.7.7.4 | Vibrio_parahaemolyticus_FORC_008__.RAST.CDS.2723 and Vibrio_parahaemolyticus_FORC_008__.RAST.CDS.2722 | -
SULR: sulfite reductase (NADPH2) | 3 H2O + Hydrogen sulfide + 3 NADP+ <-> 5 H+ + 3 NADPH + Sulfite | cytosol | 1.8.2.2 | Vibrio_parahaemolyticus_FORC_008__.RAST.CDS.305 and Vibrio_parahaemolyticus_FORC_008__.RAST.CDS.304 | -
THSFST: Thiosulfate Sulfurtransferase | hydrogen cyanide + thiosulfate(2-) <-> H+ + Sulfite + thiocyanate | cytosol | 2.8.1.1 | Vibrio_parahaemolyticus_FORC_008__.RAST.CDS.93 | -
PAAMOR: AMP,sulfite:thioredoxin-disulfide oxidoreductase(adenosine-5-phosphosulfate-forming) | H2O + Phosphoadenosine phosphosulfate + Reduced thioredoxin -> AMP + 2 H+ + phosphate + Sulfite + Oxidized thioredoxin | cytosol | 1.8.4.10 | Vibrio_parahaemolyticus_FORC_008__.RAST.CDS.306 and unknown gene | -
TRDRr: Thioredoxin reductase (EC 1.8.1.9) | H+ + NADPH + Oxidized thioredoxin <-> NADP+ + Reduced thioredoxin | cytosol | 1.8.1.9 | Vibrio_parahaemolyticus_FORC_008__.RAST.CDS.1820 | -